Results_151006_Anaerobic_0.25_iMM904_NADcorrected_1127_FTHFLm_Rintala_Anaerobic (tlawrence3/Tasmanian-Devil): Ubiquinone Biosynthesis
Organism: Saccharomyces cerevisiae S288C
5 reactions.
The model file names no subsystems; reactions are grouped by the subsystem or pathway that their identifiers have in BiGG, VMH, KEGG or MetaCyc, so a group may be only a fragment of its pathway.

- 3 4 Hydroxyphenyl pyruvate + H + Nicotinamide adenine dinucleotide reduced => 3 4 Hydroxyphenyl lactate + Nicotinamide adenine dinucleotide in the mitochondrion. 3  4 hydroxyphenyl  lactate formation (EC 1.1.1.222, 1.1.1.237), no gene assigned.
- 3 4 Hydroxyphenyl lactate => trans 4 Hydroxycinnamate + H2O in the mitochondrion. 4 hydroxycinnamate formation (EC 4.2.1.-), no gene assigned.
- trans 4 Hydroxycinnamate + ATP + Coenzyme_A => AMP + p coumaroyl CoA + Diphosphate in the mitochondrion. P coumaroyl CoA formation (EC 6.2.1.12), no gene assigned.
- Coenzyme_A + p coumaroyl CoA + H2O + Nicotinamide adenine dinucleotide => 4 hydroxybenoyl CoA + Acetyl_CoA + H + Nicotinamide adenine dinucleotide reduced in the mitochondrion. 4 hydroxybenzoyl CoA formation, no gene assigned.
- 4 hydroxybenoyl CoA + H2O => 4_Hydroxybenzoate + Coenzyme_A + H in the mitochondrion. 4 hydroxybenzoate formation (EC 3.1.2.23), no gene assigned.